AGORA2 Acinetobacter baumannii NIPH 335: Alanine and aspartate metabolism
Organism: Acinetobacter baumannii NIPH 335
10 reactions and 20 genes.

1. Alanine Racemase, EC 5.1.1.1
   L-alanine <-> D-alanine  (cytosol)
   Genes: 1217633.3.1348.peg or 1217633.3.2188.peg or 1217633.3.3595.peg
   Rhea 20252; KEGG R00401; MetaNetX MNXR95693

2. D-alanine--D-alanine ligase (EC 6.3.2.4)
   2 D-alanine + ATP -> ADP + D-Alanyl-D-alanine + proton + hydrogenphosphate  (cytosol)
   MetaNetX MNXR614

3. D-Amino acid dehydrogenase, EC 1.4.99.1
   D-alanine + Flavin adenine dinucleotide oxidized + Water -> Flavin adenine dinucleotide reduced + Ammonium + Pyruvate  (cytosol)
   Genes: F920_RS22350 or F920_RS12100
   MetaNetX MNXR82105

4. ala-L[c]:3-oxopropanoate aminotransferase, EC 2.6.1.18
   2-methyl-3-oxopropanoate + L-alanine <-> (S)-3-aminoisobutyric acid + Pyruvate  (cytosol)
   Genes: F920_RS10960
   MetaNetX MNXR6030

5. Argininosuccinate Lyase, EC 4.3.2.1
   N(omega)-(L-Arginino)succinate <-> L-arginine + Fumarate  (cytosol)
   Genes: 1217633.3.1103_25.peg or 1217633.3.3453_26.peg
   Rhea 24023; KEGG R01086; MetaNetX MNXR95948

6. Argininosuccinate Synthase, EC 6.3.4.5
   L-aspartate + ATP + L-citrulline -> AMP + N(omega)-(L-Arginino)succinate + proton + Diphosphate  (cytosol)
   Genes: 1217633.3.2700_23.peg
   Rhea 10935; KEGG R01954; MetaNetX MNXR95949

7. Asparagine Synthase (Glutamine-Hydrolysing), EC 6.3.5.4
   L-aspartate + ATP + L-glutamine + Water -> AMP + L-asparagine + L-glutamate + proton + Diphosphate  (cytosol)
   Genes: 1217633.3.2882_11.peg
   Rhea 12231; KEGG R00578; MetaNetX MNXR96059

8. L-Asparagine Amidohydrolase / Cyanoamino Acid Metabolism / Nitrogen Metabolism Ec:3.5.1.1 Ec:3.5.1.38
   L-asparagine + Water -> L-aspartate + Ammonium  (cytosol)
   Genes: 1217633.3.2065_15.peg or 1217633.3.3292_15.peg
   MetaNetX MNXR81754

9. L-aspartase, EC 4.3.1.1
   L-aspartate -> Fumarate + Ammonium  (cytosol)
   Genes: F920_RS13490
   Rhea 16604; KEGG R00490; MetaNetX MNXR96099

10. Aspartate Transaminase, EC 2.6.1.1
   2-Oxoglutarate + L-aspartate <-> L-glutamate + Oxaloacetate  (cytosol)
   Genes: 1217633.3.106.peg or 1217633.3.1223.peg or 1217633.3.1508.peg or 1217633.3.2099.peg or 1217633.3.2113.peg or 1217633.3.44.peg or 1217633.3.940.peg
   Rhea 21827; KEGG R00355; MetaNetX MNXR96079